A KEGG organism pathway
Organism: Thermotoga maritima Tma200 (Prokaryotes > Bacteria > Thermotogota > Thermotoga)
The steps and any description are KEGG's general ones. This genome's genes are matched to them by orthology.

## Reaction sequence 1 (genes listed for only part of it)
(1) Sulfur-carrier protein => Adenylyl-[sulfur-carrier protein]. Reaction R07459. No gene is listed for this step.
(2) Adenylyl-[sulfur-carrier protein] => Thiocarboxy-[sulfur-carrier protein]. [Enzyme]-S-sulfanylcysteine + Adenylyl-[sulfur-carrier protein] + Reduced acceptor <=> AMP + Thiocarboxy-[sulfur-carrier protein] + [Enzyme]-cysteine + Acceptor (R07461, EC 2.8.1.4). Catalysed by tRNA uracil 4-sulfurtransferase: THMC_1736.
(3) New starting compound: L-Tyrosine => Iminoglycine. L-Tyrosine + S-Adenosyl-L-methionine + Reduced acceptor <=> Iminoglycine + 4-Cresol + 5'-Deoxyadenosine + L-Methionine + Acceptor (R10246, EC 4.1.99.19). Catalysed by 2-iminoacetate synthase: thiH (THMC_1292).
(4) 1-Deoxy-D-xylulose 5-phosphate + Iminoglycine + Thiocarboxy-[sulfur-carrier protein] => 2-[(2R,5Z)-2-Carboxy-4-methylthiazol-5(2H)-ylidene]ethyl phosphate. Reaction R10247. No gene is listed for this step.
(5) 2-[(2R,5Z)-2-Carboxy-4-methylthiazol-5(2H)-ylidene]ethyl phosphate => 2-(2-Carboxy-4-methylthiazol-5-yl)ethyl phosphate. Reaction R09977. No gene is listed for this step.
(6) New starting compound: Aminoimidazole ribotide => 4-Amino-2-methyl-5-(phosphooxymethyl)pyrimidine. Aminoimidazole ribotide + S-Adenosyl-L-methionine <=> 4-Amino-2-methyl-5-(phosphooxymethyl)pyrimidine + 5'-Deoxyadenosine + L-Methionine + Formate + CO (R03472, EC 4.1.99.17). Catalysed by phosphomethylpyrimidine synthase: THMC_0807.
(7) 4-Amino-2-methyl-5-(phosphooxymethyl)pyrimidine => 4-Amino-5-hydroxymethyl-2-methylpyrimidine diphosphate. ATP + 4-Amino-2-methyl-5-(phosphooxymethyl)pyrimidine <=> ADP + 4-Amino-5-hydroxymethyl-2-methylpyrimidine diphosphate (R04509, EC 2.7.4.7). Catalysed by hydroxymethylpyrimidine kinase / phosphomethylpyrimidine kinase / thiamine-phosphate diphosphorylase: THMC_0809.
(8) 4-Amino-5-hydroxymethyl-2-methylpyrimidine diphosphate + 2-(2-Carboxy-4-methylthiazol-5-yl)ethyl phosphate => Thiamin monophosphate. 4-Amino-5-hydroxymethyl-2-methylpyrimidine diphosphate + 2-(2-Carboxy-4-methylthiazol-5-yl)ethyl phosphate <=> Thiamin monophosphate + Diphosphate + CO2 (R10712, EC 2.5.1.3). Catalysed by hydroxymethylpyrimidine kinase / phosphomethylpyrimidine kinase / thiamine-phosphate diphosphorylase: THMC_0809.
(9) Thiamin monophosphate => Thiamin diphosphate. Reaction R00617. No gene is listed for this step.

## Reaction sequence 2 (genes listed for only part of it)
(1) 5-(2-Hydroxyethyl)-4-methylthiazole => 4-Methyl-5-(2-phosphooxyethyl)thiazole. Reaction R04448. No gene is listed for this step.
(2) New starting compound: 4-Amino-5-hydroxymethyl-2-methylpyrimidine => 4-Amino-2-methyl-5-(phosphooxymethyl)pyrimidine. ATP + 4-Amino-5-hydroxymethyl-2-methylpyrimidine <=> ADP + 4-Amino-2-methyl-5-(phosphooxymethyl)pyrimidine (R03471, EC 2.7.1.49). Catalysed by hydroxymethylpyrimidine kinase / phosphomethylpyrimidine kinase / thiamine-phosphate diphosphorylase: THMC_0809.
(3) 4-Amino-2-methyl-5-(phosphooxymethyl)pyrimidine => 4-Amino-5-hydroxymethyl-2-methylpyrimidine diphosphate. Reaction R04509 (THMC_0809), as in step 7 of reaction sequence 1.
(4) 4-Amino-5-hydroxymethyl-2-methylpyrimidine diphosphate + 4-Methyl-5-(2-phosphooxyethyl)thiazole => Thiamin monophosphate. 4-Amino-5-hydroxymethyl-2-methylpyrimidine diphosphate + 4-Methyl-5-(2-phosphooxyethyl)thiazole <=> Diphosphate + Thiamin monophosphate (R03223, EC 2.5.1.3). Catalysed by hydroxymethylpyrimidine kinase / phosphomethylpyrimidine kinase / thiamine-phosphate diphosphorylase: THMC_0809.

## Further reactions
Thiamin monophosphate => Thiamine. Thiamin monophosphate + H2O <=> Thiamine + Orthophosphate (R02135, EC 3.1.3.1, 3.1.3.100). Catalysed by alkaline phosphatase: THMC_0151; ribosome biogenesis GTPase / thiamine phosphate phosphatase: THMC_1759.
Thiamine => Thiamin diphosphate. ATP + Thiamine <=> AMP + Thiamin diphosphate (R00619, EC 2.7.6.2). Catalysed by thiamine pyrophosphokinase: THMC_0910.
Glycine + NAD+ => ADP-5-ethyl-4-methylthiazole-2-carboxylate. NAD+ + Glycine + Hydrogen sulfide <=> Nicotinamide + ADP-5-ethyl-4-methylthiazole-2-carboxylate + 3 H2O (R12026, EC 2.4.2.59). Catalysed by sulfide-dependent adenosine diphosphate thiazole synthase: THMC_0806.
Thiamin diphosphate => Thiamin monophosphate. Thiamin diphosphate + H2O <=> Thiamin monophosphate + Orthophosphate (R00615, EC 3.6.1.15, 3.6.1.-). Catalysed by nucleoside-triphosphatase: THMC_0032; ribosome biogenesis GTPase / thiamine phosphate phosphatase: THMC_1759.
Thiamin diphosphate => Thiamin triphosphate. Thiamin diphosphate + ADP <=> Thiamin triphosphate + AMP (R11319, EC 2.7.4.3). Catalysed by adenylate kinase: THMC_1511.
D-Glyceraldehyde 3-phosphate + Pyruvate => 1-Deoxy-D-xylulose 5-phosphate. Pyruvate + D-Glyceraldehyde 3-phosphate <=> 1-Deoxy-D-xylulose 5-phosphate + CO2 (R05636, EC 2.2.1.7). Catalysed by 1-deoxy-D-xylulose-5-phosphate synthase: THMC_1814.
[Enzyme]-cysteine + L-Cysteine => [Enzyme]-S-sulfanylcysteine. [Enzyme]-cysteine + L-Cysteine <=> [Enzyme]-S-sulfanylcysteine + L-Alanine (R07460, EC 2.8.1.7). Catalysed by cysteine desulfurase: THMC_1734.

Name of this pathway: Thiamine metabolism - Thermotoga maritima Tma200
KEGG pathway tmx00730
Class: Metabolism > Metabolism of cofactors and vitamins
